One subsystem of bin21.mdl (vicru93/Community-scale-metabolic-modelling-in-AD), a genome-scale metabolic model of an organism or community that the file does not name: 52 reactions and 58 genes.
The model file names no subsystems; reactions are grouped by the subsystem or pathway that their identifiers have in BiGG, VMH, KEGG or MetaCyc, so a group may be only a fragment of its pathway.

reaction | equation | compartment | EC | gene rule | PMID
guanosine-3',5'-bis(diphosphate) 3'-diphosphohydrolase | H2O + Guanosine 3',5'-bis(diphosphate) => PPi + GDP | cytosol | 3.1.7.2 | bin21.fa_assembly.RAST.CDS.2132 | -
ATP:AMP phosphotransferase | ATP + AMP + H+ <=> 2 ADP | cytosol | 2.7.4.3 | bin21.fa_assembly.RAST.CDS.468 and bin21.fa_assembly.RAST.CDS.468_mRNA | -
2'-Deoxyguanosine 5'-triphosphate:oxydized-thioredoxin 2'-oxidoreductase | GTP + trdrd => H2O + dGTP + trdox | cytosol | 1.17.4.2 | bin21.fa_assembly.RAST.CDS.891 and bin21.fa_assembly.RAST.CDS.891_mRNA | -
2'-Deoxyguanosine 5'-triphosphate diphosphohydrolase | H2O + dGTP => PPi + 2 H+ + dGMP | cytosol | 3.6.1.-, 3.6.1.19 | bin21.fa_assembly.RAST.CDS.1803_mRNA and bin21.fa_assembly.RAST.CDS.1803 | -
2'-Deoxyguanosine 5'-monophosphate phosphohydrolase | H2O + dGMP => Phosphate + Deoxyguanosine | cytosol | 3.1.3.5 | (bin21.fa_assembly.RAST.CDS.2181_mRNA and bin21.fa_assembly.RAST.CDS.2181) or (bin21.fa_assembly.RAST.CDS.1950 and bin21.fa_assembly.RAST.CDS.1950_mRNA) | -
ATP:deoxyguanosine 5'-phosphotransferase | ATP + Deoxyguanosine => ADP + H+ + dGMP | cytosol | 2.7.1.113 | (bin21.fa_assembly.RAST.CDS.2279 and bin21.fa_assembly.RAST.CDS.1602) or (bin21.fa_assembly.RAST.CDS.2279 and bin21.fa_assembly.RAST.CDS.1602) | -
ATP:(d)GMP phosphotransferase | ATP + H+ + dGMP <=> ADP + dGDP | cytosol | 2.7.4.8, 2.7.4.12 | bin21.fa_assembly.RAST.CDS.71 and bin21.fa_assembly.RAST.CDS.71_mRNA | -
Deoxyguanosine:orthophosphate ribosyltransferase | Phosphate + Deoxyguanosine <=> Guanine + deoxyribose-1-phosphate | cytosol | 2.4.2.4, 2.4.2.1 | bin21.fa_assembly.RAST.CDS.657 and bin21.fa_assembly.RAST.CDS.657_mRNA and bin21.fa_assembly.RAST.CDS.2382_mRNA and bin21.fa_assembly.RAST.CDS.2382 | -
guanosine:phosphate alpha-D-ribosyltransferase | Phosphate + Guanosine <=> Guanine + Ribose 1-phosphate | cytosol | 2.4.2.15, 2.4.2.1 | bin21.fa_assembly.RAST.CDS.657 and bin21.fa_assembly.RAST.CDS.657_mRNA and bin21.fa_assembly.RAST.CDS.2382_mRNA and bin21.fa_assembly.RAST.CDS.2382 | -
GMP:diphosphate 5-phospho-alpha-D-ribosyltransferase | PRPP + Guanine => PPi + H+ + GMP | cytosol | 2.4.2.22, 2.4.2.7, 2.4.2.8 | bin21.fa_assembly.RAST.CDS.467_mRNA and bin21.fa_assembly.RAST.CDS.467 | -
Guanosine 5'-monophosphate phosphohydrolase | H2O + GMP => Phosphate + Guanosine | cytosol | 3.1.3.5 | (bin21.fa_assembly.RAST.CDS.2181_mRNA and bin21.fa_assembly.RAST.CDS.2181) or (bin21.fa_assembly.RAST.CDS.1950 and bin21.fa_assembly.RAST.CDS.1950_mRNA) | -
ATP:GMP phosphotransferase | ATP + H+ + GMP <=> ADP + GDP | cytosol | 2.7.4.8 | bin21.fa_assembly.RAST.CDS.71 and bin21.fa_assembly.RAST.CDS.71_mRNA | -
Guanine aminohydrolase | H2O + H+ + Guanine => NH3 + XAN | cytosol | 3.5.4.3 | bin21.fa_assembly.RAST.CDS.480 and bin21.fa_assembly.RAST.CDS.480_mRNA | -
Xanthosine:orthophosphate ribosyltransferase | Phosphate + Xanthosine <=> XAN + Ribose 1-phosphate | cytosol | 2.4.2.1, 2.4.2.- | bin21.fa_assembly.RAST.CDS.657 and bin21.fa_assembly.RAST.CDS.657_mRNA and bin21.fa_assembly.RAST.CDS.2382_mRNA and bin21.fa_assembly.RAST.CDS.2382 | -
inosine:phosphate alpha-D-ribosyltransferase | Phosphate + Inosine <=> HYXN + Ribose 1-phosphate | cytosol | 2.4.2.15, 2.4.2.1 | bin21.fa_assembly.RAST.CDS.657 and bin21.fa_assembly.RAST.CDS.657_mRNA and bin21.fa_assembly.RAST.CDS.2382_mRNA and bin21.fa_assembly.RAST.CDS.2382 | -
IMP:diphosphate phospho-D-ribosyltransferase | PRPP + HYXN => PPi + H+ + IMP | cytosol | 2.4.2.8 | bin21.fa_assembly.RAST.CDS.467_mRNA and bin21.fa_assembly.RAST.CDS.467 | -
IMP:L-aspartate ligase (GDP-forming) | GTP + L-Aspartate + IMP => Phosphate + GDP + 2 H+ + Adenylosuccinate | cytosol | 6.3.4.4 | bin21.fa_assembly.RAST.CDS.1187 and bin21.fa_assembly.RAST.CDS.1187_mRNA | -
N6-(1,2-dicarboxyethyl)AMP AMP-lyase (fumarate-forming) | Adenylosuccinate <=> AMP + Fumarate | cytosol | 4.3.2.2 | bin21.fa_assembly.RAST.CDS.461 or bin21.fa_assembly.RAST.CDS.461 | -
1-(5'-Phosphoribosyl)-5-amino-4-(N-succinocarboxamide)-imidazole AMP-lyase | SAICAR <=> H+ + Fumarate + AICAR | cytosol | 4.3.2.2 | bin21.fa_assembly.RAST.CDS.461 | -
10-Formyltetrahydrofolate:5'-phosphoribosyl-5-amino-4-imidazolecarboxamide formyltransferase | 10-Formyltetrahydrofolate + AICAR <=> Tetrahydrofolate + FAICAR | cytosol | 2.1.2.3 | bin21.fa_assembly.RAST.CDS.816 | -
10-Formyltetrahydrofolate:5'-phosphoribosylglycinamide formyltransferase | 10-Formyltetrahydrofolate + GAR <=> H+ + Tetrahydrofolate + N-Formyl-GAR | cytosol | 2.1.2.2 | bin21.fa_assembly.RAST.CDS.485_mRNA and bin21.fa_assembly.RAST.CDS.485 | -
5'-Phosphoribosylformylglycinamide:L-glutamine amido-ligase (ADP-forming) | H2O + ATP + L-Glutamine + N-Formyl-GAR => ADP + Phosphate + L-Glutamate + H+ + 5'-Phosphoribosylformylglycinamidine | cytosol | 6.3.5.3 | bin21.fa_assembly.RAST.CDS.1841_mRNA and bin21.fa_assembly.RAST.CDS.1682_mRNA and bin21.fa_assembly.RAST.CDS.1782_mRNA and bin21.fa_assembly.RAST.CDS.1841 and bin21.fa_assembly.RAST.CDS.1682 and bin21.fa_assembly.RAST.CDS.1782 | -
2-(Formamido)-N1-(5-phosphoribosyl)acetamidine cyclo-ligase (ADP-forming) | ATP + 5'-Phosphoribosylformylglycinamidine => ADP + Phosphate + H+ + AIR | cytosol | 6.3.3.1 | bin21.fa_assembly.RAST.CDS.1316_mRNA and bin21.fa_assembly.RAST.CDS.1316 | -
IMP 1,2-hydrolase (decyclizing) | H2O + IMP <=> FAICAR | cytosol | 3.5.4.10, 2.1.2.3 | bin21.fa_assembly.RAST.CDS.816 | -
Inosine 5'-monophosphate phosphohydrolase | H2O + IMP => Phosphate + Inosine | cytosol | 3.1.3.5, 3.1.3.99 | (bin21.fa_assembly.RAST.CDS.2181_mRNA and bin21.fa_assembly.RAST.CDS.2181) or (bin21.fa_assembly.RAST.CDS.1950 and bin21.fa_assembly.RAST.CDS.1950_mRNA) | -
IMP:NAD+ oxidoreductase | H2O + NAD + IMP <=> NADH + H+ + XMP | cytosol | 1.1.1.205 | bin21.fa_assembly.RAST.CDS.1279 | -
Xanthosine-5'-phosphate:L-glutamine amido-ligase (AMP-forming) | H2O + ATP + L-Glutamine + XMP => PPi + AMP + L-Glutamate + 3 H+ + GMP | cytosol | 6.3.5.2 | bin21.fa_assembly.RAST.CDS.1537 or bin21.fa_assembly.RAST.CDS.1537 | -
Xanthosine 5'-phosphate phosphohydrolase | H2O + XMP => Phosphate + Xanthosine | cytosol | 3.1.3.5 | (bin21.fa_assembly.RAST.CDS.2181_mRNA and bin21.fa_assembly.RAST.CDS.2181) or (bin21.fa_assembly.RAST.CDS.1950 and bin21.fa_assembly.RAST.CDS.1950_mRNA) | -
Deoxyinosine:orthophosphate ribosyltransferase | Phosphate + Deoxyinosine <=> HYXN + deoxyribose-1-phosphate | cytosol | 2.4.2.4, 2.4.2.1 | bin21.fa_assembly.RAST.CDS.657 and bin21.fa_assembly.RAST.CDS.657_mRNA and bin21.fa_assembly.RAST.CDS.2382_mRNA and bin21.fa_assembly.RAST.CDS.2382 | -
Deoxyadenosine:orthophosphate ribosyltransferase | Phosphate + Deoxyadenosine <=> Adenine + deoxyribose-1-phosphate | cytosol | 2.4.2.1 | bin21.fa_assembly.RAST.CDS.657 and bin21.fa_assembly.RAST.CDS.657_mRNA and bin21.fa_assembly.RAST.CDS.2382_mRNA and bin21.fa_assembly.RAST.CDS.2382 | -
Adenosine:phosphate alpha-D-ribosyltransferase | Phosphate + Adenosine <=> Adenine + Ribose 1-phosphate | cytosol | 2.4.2.1 | bin21.fa_assembly.RAST.CDS.657 and bin21.fa_assembly.RAST.CDS.657_mRNA and bin21.fa_assembly.RAST.CDS.2382_mRNA and bin21.fa_assembly.RAST.CDS.2382 | -
5-phosphoribosylamine:diphosphate phospho-alpha-D-ribosyltransferase (glutamate-amidating) | H2O + L-Glutamine + PRPP => PPi + L-Glutamate + H+ + 5-Phosphoribosylamine | cytosol | 2.4.2.14 | bin21.fa_assembly.RAST.CDS.1047_mRNA and bin21.fa_assembly.RAST.CDS.1047 | -
5-Phospho-D-ribosylamine:glycine ligase (ADP-forming) | ATP + Glycine + 5-Phosphoribosylamine => ADP + Phosphate + H+ + GAR | cytosol | 6.3.4.13 | bin21.fa_assembly.RAST.CDS.2230 and bin21.fa_assembly.RAST.CDS.998_mRNA and bin21.fa_assembly.RAST.CDS.998 and bin21.fa_assembly.RAST.CDS.2230_mRNA | -
Adenosine 5'-monophosphate phosphohydrolase | H2O + AMP => Phosphate + Adenosine | cytosol | 3.1.3.5 | bin21.fa_assembly.RAST.CDS.2181_mRNA and bin21.fa_assembly.RAST.CDS.2181 | -
ATP:adenosine 5'-phosphotransferase | ATP + Adenosine => ADP + AMP + H+ | cytosol | 2.7.1.74, 2.7.1.20 | - | -
5-carboxyamino-1-(5-phospho-D-ribosyl)imidazole carboxymutase | 5-phosphoribosyl-5-carboxyaminoimidazole <=> 5'-Phosphoribosyl-4-carboxy-5-aminoimidazole | cytosol | 5.4.99.18 | bin21.fa_assembly.RAST.CDS.747 and bin21.fa_assembly.RAST.CDS.747_mRNA | -
1-(5-Phosphoribosyl)-5-amino-4-carboxyimidazole:L-aspartate ligase (ADP-forming) | ATP + L-Aspartate + 5'-Phosphoribosyl-4-carboxy-5-aminoimidazole => ADP + Phosphate + H+ + SAICAR | cytosol | 6.3.2.6 | bin21.fa_assembly.RAST.CDS.1898 and bin21.fa_assembly.RAST.CDS.1898_mRNA and bin21.fa_assembly.RAST.CDS.1899_mRNA and bin21.fa_assembly.RAST.CDS.1899 | -
ATP:sulfate adenylyltransferase | ATP + Sulfate <=> PPi + APS | cytosol | 2.7.7.4 | bin21.fa_assembly.RAST.CDS.637 | -
ATP:adenylylsulfate 3'-phosphotransferase | ATP + APS => ADP + 3-phosphoadenylylsulfate + H+ | cytosol | 2.7.1.25 | bin21.fa_assembly.RAST.CDS.637 or bin21.fa_assembly.RAST.CDS.637 | -
ATP:GTP 3'-diphosphotransferase | ATP + GTP => AMP + 2 H+ + Guanosine 5'-triphosphate,3'-diphosphate | cytosol | 2.7.6.5 | bin21.fa_assembly.RAST.CDS.2132 | -
GTP phosphohydrolase (vesicle-releasing) | H2O + GTP => Phosphate + GDP + H+ | cytosol | 3.6.5.4, 3.6.5.1, 3.6.5.3, 3.6.5.6, 3.6.1.15, 3.6.1.5, 3.6.5.2, 3.6.5.5 | bin21.fa_assembly.RAST.CDS.2384_mRNA and bin21.fa_assembly.RAST.CDS.2384 | -
GTP diphosphohydrolase (diphosphate-forming) | H2O + GTP => PPi + 2 H+ + GMP | cytosol | 3.6.1.8, 3.6.1.19 | bin21.fa_assembly.RAST.CDS.1803_mRNA and bin21.fa_assembly.RAST.CDS.1803 | -
2'-Deoxyguanosine 5'-diphosphate:oxidized-thioredoxin 2'-oxidoreductase | GDP + trdrd => H2O + dGDP + trdox | cytosol | 1.17.4.1 | bin21.fa_assembly.RAST.CDS.140 and bin21.fa_assembly.RAST.CDS.617 | -
ATP:carbamate phosphotransferase | ATP + CO2 + NH3 <=> ADP + 2 H+ + Carbamoylphosphate | cytosol | 2.7.2.2 | bin21.fa_assembly.RAST.CDS.877_mRNA and bin21.fa_assembly.RAST.CDS.877 | -
ATP diphosphohydrolase (diphosphate-forming) | H2O + ATP => PPi + AMP + 2 H+ | cytosol | 3.6.1.8 | bin21.fa_assembly.RAST.CDS.1803_mRNA and bin21.fa_assembly.RAST.CDS.1803 | -
2'-Deoxyadenosine 5'-triphosphate:oxydized-thioredoxin 2'-oxidoreductase | ATP + trdrd => H2O + dATP + trdox | cytosol | 1.17.4.2 | bin21.fa_assembly.RAST.CDS.891 and bin21.fa_assembly.RAST.CDS.891_mRNA | -
rxn04457 | 5-Hydroxy-2-oxo-4-ureido-2,5-dihydro-1H-imidazole-5-carboxylate => CO2 + (R)-Allantoin | cytosol | - | - | -
ATP hydrolysis | ATP + H2O => ADP + Phosphate + H+ | cytosol | 3.6.3.38, 3.6.3.40, 3.6.4.8, 3.6.3.21, 3.6.1.15, 3.6.1.5, 3.6.3.10, 3.6.3.42, 3.6.4.2, 3.6.3.33, 3.6.3.5, 3.6.4.13, 3.6.3.16, 3.6.3.3, 3.6.3.34, 3.6.3.20, 3.6.3.12, 3.6.3.35, 3.6.4.5, 3.6.4.6, 3.6.1.8, 3.6.3.31, 3.6.3.1, 3.6.3.30, 3.6.3.8, 3.6.4.3, 3.6.4.4, 3.6.3.6, 3.6.4.9, 3.6.3.26, 3.6.3.44, 3.6.4.7, 3.6.3.29, 3.6.3.23, 3.6.3.50, 3.6.4.1, 3.6.3.19, 3.6.3.36, 3.6.3.39, 3.6.3.41, 3.6.3.24, 3.6.3.27, 3.6.3.22, 3.6.3.17, 3.6.3.2, 3.6.4.11, 3.6.3.14, 3.6.3.37, 3.6.3.43, 3.6.3.47, 3.6.3.49, 3.6.3.25, 3.6.3.18, 3.6.3.11, 3.6.3.54, 3.6.3.32, 3.6.3.53, 3.6.3.9, 3.6.3.51, 3.6.3.52, 3.6.3.55, 3.6.1.3, 3.6.3.48, 3.6.3.46, 3.6.4.10, 3.6.3.15, 3.6.3.7, 3.6.4.12, 3.6.3.28, 3.6.3.4 | - | -
ATP:GDP phosphotransferase | ATP + GDP => ADP + GTP | cytosol | 2.7.4.6 | - | -
ATP:deoxyadenosine 5'-phosphotransferase | ATP + Deoxyadenosine => ADP + H+ + dAMP | cytosol | 2.7.1.76 | bin21.fa_assembly.RAST.CDS.2279 and bin21.fa_assembly.RAST.CDS.1602 | -
ATP:dAMP phosphotransferase | ATP + H+ + dAMP <=> ADP + dADP | cytosol | 2.7.4.3, 2.7.4.11 | bin21.fa_assembly.RAST.CDS.468 and bin21.fa_assembly.RAST.CDS.468_mRNA | -
2'-Deoxyadenosine 5'-monophosphate phosphohydrolase | H2O + dAMP => Phosphate + Deoxyadenosine | cytosol | 3.1.3.5 | (bin21.fa_assembly.RAST.CDS.2181_mRNA and bin21.fa_assembly.RAST.CDS.2181) or (bin21.fa_assembly.RAST.CDS.1950 and bin21.fa_assembly.RAST.CDS.1950_mRNA) | -

Subsystem: Purine metabolism